# Quorum sensing - Chlamydia muridarum Nigg CM972
KEGG pathway cmur02024
Organism: Chlamydia muridarum Nigg CM972 (Prokaryotes > Bacteria > Chlamydiota > Chlamydia)
The steps and any description are KEGG's general ones. This genome's genes are matched to them by orthology.
Class: Cellular Processes > Cellular community - prokaryotes

Genes:
Y015_02575: amino acid:proton antiporter [K20265]
Y015_00550: 5-amino-6-(5-phosphoribosylamino)uracil reductase [K11752; EC 3.5.4.26, 1.1.1.193]
Y015_02465: peptide ABC transporter substrate-binding protein [K15580]
Y015_02470: peptide permease [K15581]
Y015_02475: peptide permease [K15582]
Y015_02485: peptide ABC transporter ATP-binding protein [K15583]
Y015_02480: peptide ABC transporter ATP-binding protein [K10823]
Y015_02145: peptide-binding protein [K02035]
Y015_02330: peptide-binding protein [K02035]
Y015_04045: peptide ABC transporter substrate-binding protein [K02035]
Y015_04040: ABC transporter permease [K02033]
Y015_04035: ABC transporter permease [K02034]
Y015_00340: ABC transporter ATPase [K02031]
Y015_00335: LuxR family transcriptional regulator [K02032]
Y015_02760: preprotein translocase subunit YidC [K03217]
Y015_03855: preprotein translocase subunit SecD [K12257]
Y015_03125: preprotein translocase subunit SecE [K03073]
Y015_03315: preprotein translocase subunit SecG [K03075]
Y015_04225: preprotein translocase subunit SecY [K03076]
Y015_00635: preprotein translocase subunit YajC [K03210]
secA (Y015_00395): preprotein translocase subunit SecA [K03070; EC 7.4.2.8]
Y015_01090: cell division protein FtsY [K03110]
Y015_01535: signal recognition particle [K03106; EC 3.6.5.4]
